Model Exported from COBRA Toolbox (hongzhonglu/yeast_GEM_multi_omics_analysis): Glyoxylate and dicarboxylate metabolism
Organism: Saccharomyces cerevisiae S288C
6 reactions and 2 genes.

1. catalase
   2 hydrogen peroxide -> 2 H2O + oxygen  (cytoplasm)
   Genes: CTT1 [YGR088W]
   Note: KEGG ID curated (PR #220)

2. oxalate:CoA ligase (AMP-forming)
   ATP + CoA + Oxalate <-> AMP + diphosphate + Oxalyl-CoA  (cytoplasm)
   Genes: PCS60 [YBR222C]
   Note: added after new annotation (PR #142)

3. 2-phosphoglycolate phosphohydrolase
   H2O + 2-phosphoglycolate -> phosphate + glycolate  (cytoplasm)

4. 3-oxalomalate glyoxylate-lyase (oxaloacetate-forming)
   3-oxalomalate(3-) <-> glyoxylate + oxaloacetate  (cytoplasm)

5. seed:rxn00681
   CoA + H+ + 2-hydroxyglutarate <-> glyoxylate + H2O + propionyl-CoA  (cytoplasm)
   Note: metabolites observed in metabolomics data (PR #156) | model.S(400,3932) curated (PR #222) | model.S(601,3932) curated (PR #222) | model.S(610,3932) curated (PR #222)

6. malate/beta-methylmalate synthase
   glyoxylate + H2O + propionyl-CoA -> CoA + H+ + (2R,3S)-3-methylmalate  (cytoplasm)
   Note: metabolites observed in metabolomics data (PR #156)

Genes: CTT1, PCS60